Oxidative Phosphorylation in an organism or community that the file does not name
Subsystem of TcruziCLBrener (maureencarey/paradigm), a genome-scale metabolic model of an organism or community that the file does not name. It holds 3 reactions.
The model file names no subsystems; reactions are grouped by the subsystem or pathway that their identifiers have in BiGG, VMH, KEGG or MetaCyc, so a group may be only a fragment of its pathway.

- ATP [cytoplasm] + Calcium [extracellular] + H2O [cytoplasm] → ADP [cytoplasm] + Calcium [cytoplasm] + H+ [cytoplasm] + Phosphate [cytoplasm]. Calcium transport via ABC system (EC 3.6.3.8), no gene assigned.
- H2O + Diphosphate → 2 Phosphate in the cytoplasm. Inorganic diphosphatase (EC 3.6.1.1), no gene assigned.
- 2.5 H+ [cytoplasm] + 0.5 O2 [cytoplasm] + Ubiquinol-8 [cytoplasm] → H2O [cytoplasm] + 2.5 H+ [extracellular] + Ubiquinone-8 [cytoplasm]. Cytochrome oxidase bo3 (ubiquinol-8: 2.5 protons), no gene assigned.